Primary bile acid biosynthesis in Megasphaera massiliensis (metagenomic species pangenome msp_0245)
Subsystem of Gut microbiome atlas model msp_0245, a genome-scale metabolic model of Megasphaera massiliensis (metagenomic species pangenome msp_0245). It holds 4 reactions.
The model file names no subsystems; reactions are grouped by the subsystem or pathway that their identifiers have in BiGG, VMH, KEGG or MetaCyc, so a group may be only a fragment of its pathway.

- H2O + Taurocholate ⇌ Taurine + Cholate in the cytosol. Taurocholate amidohydrolase (EC 3.5.1.24), no gene assigned.
- H2O + Taurochenodeoxycholate ⇌ Taurine + Chenodiol in the cytosol. chenodeoxycholoyltaurine amidohydrolase (EC 3.5.1.24, 3.5.1.74), no gene assigned.
- H2O + Glycochenodeoxycholate ⇌ Glycine + Chenodiol in the cytosol. Glycochenodeoxycholate amidohydrolase (EC 3.5.1.24), no gene assigned.
- H2O + Glycocholate ⇌ Glycine + Cholate in the cytosol. Glycocholate amidohydrolase (EC 3.5.1.24), no gene assigned.